Cardiolipin Biosynthesis CL(a-13:0/14:0/19:0/22:0) (SMP0309371)

Organism: Mus musculus
Category: Metabolite Pathway / Metabolic

Reactions among these elements:
1. Dihydroxyacetone phosphate + NADH => Glycerol 3-phosphate + NAD; catalysed by Glycerol-3-phosphate dehydrogenase [NAD(+)], cytoplasmic (Gpd1)
2. Anteisotridecanoyl-CoA + Glycerol 3-phosphate => Coenzyme A + LysoPA(a-13:0/0:0); catalysed by Glycerol-3-phosphate acyltransferase

Proteins:
Glycerol-3-phosphate dehydrogenase [NAD(+)], cytoplasmic (Gpd1, P13707); Glycerol-3-phosphate dehydrogenase [NAD(+)], cytoplasmic (Gpd1, Q5DTS5); 1-Acyl-sn-glycerol-3-phosphate acyltransferase epsilon (Agpat5, Q9D1E8); 1-acyl-sn-glycerol-3-phosphate acyltransferase epsilon (Agpat5, Q8CGN6); Phosphatidate cytidylyltransferase 2 (Cds2, Q99L43); Phosphatidate cytidylyltransferase 2 (Cds2, Q6NSU1); CDP-diacylglycerol--glycerol-3-phosphate 3-phosphatidyltransferase, mitochondrial (Pgs1, Q8BHF7); CDP-diacylglycerol--glycerol-3-phosphate 3-phosphatidyltransferase, mitochondrial (Pgs1, Q8R4R7); Phosphatidylglycerophosphatase and protein-tyrosine phosphatase 1 (Ptpmt1, Q66GT5); Phosphatidylglycerophosphatase and protein-tyrosine phosphatase 1 (Ptpmt1, Q9D622); Glycerol-3-phosphate acyltransferase; Cardiolipin synthase

Genes in the diagram:
Gpam, Crls1

Metabolites:
Anteisotridecanoyl-CoA; Coenzyme A; Cytidine monophosphate; Cytidine triphosphate; Dihydroxyacetone phosphate; Glycerol 3-phosphate; Hydrogen Ion; LysoPA(a-13:0/0:0); NAD; NADH; PG(16:0/16:0); Phosphate; Pyrophosphate; Tetradecanoyl-CoA ; Water

Summary:
Cardiolipin (CL) is an important component of the inner mitochondrial membrane where it constitutes about 20% of the total lipid composition. It is essential for the optimal function of numerous enzymes that are involved in mitochondrial energy metabolism (Wikipedia). Cardiolipin biosynthesis occurs mainly in the mitochondria, but there also exists an alternative synthesis route for CDP-diacylglycerol that takes place in the endoplasmic reticulum. This second route may supplement this pathway. All membrane-localized enzymes are coloured dark green in the image. First, dihydroxyacetone phosphate (or glycerone phosphate) from glycolysis is used by the cytosolic enzyme glycerol-3-phosphate dehydrogenase [NAD(+)] to synthesize sn-glycerol 3-phosphate. Second, the mitochondrial outer membrane enzyme glycerol-3-phosphate acyltransferase esterifies an acyl-group to the sn-1 position of sn-glycerol 3-phosphate to form 1-acyl-sn-glycerol 3-phosphate (lysophosphatidic acid or LPA). Third, the enzyme 1-acyl-sn-glycerol-3-phosphate acyltransferase converts LPA into phosphatidic acid (PA or 1,2-diacyl-sn-glycerol 3-phosphate) by esterifying an acyl-group to the sn-2 position of the glycerol backbone. PA is then transferred to the inner mitochondrial membrane to continue cardiolipin synthesis. Fourth, magnesium-dependent phosphatidate cytidylyltransferase catalyzes the conversion of PA into CDP-diacylglycerol. Fifth, CDP-diacylglycerol--glycerol-3-phosphate 3-phosphatidyltransferase synthesizes phosphatidylglycerophosphate (PGP). Sixth, phosphatidylglycerophosphatase and protein-tyrosine phosphatase dephosphorylates PGP to form phosphatidylglycerol (PG). Last, cardiolipin synthase catalyzes the synthesis of cardiolipin by transferring a phosphatidyl group from a second CDP-diacylglycerol to PG. It requires a divalent metal cation cofactor.

References:
PMID 3027100, PMID 3755721, PMID 3015943, PMID 1721057, PMID 16682971, PMID 16141072